Organism: Rattus norvegicus
Category: Metabolite Pathway / Metabolic
Propagated by homology from SMP0020046

Summary:
A triglyceride (TG, triacylglycerol, TAG, or triacylglyceride) is an ester derived from glycerol and three fatty acids. Triglycerides are the main constituents of body fat in humans and other animals, as well as vegetable fat. They are also present in the blood to enable the bidirectional transference of adipose fat and blood glucose from the liver, and are a major component of human skin oils. (Wikipedia) De novo biosynthesis of triglycerides is also known as the phosphatidic acid pathway, and it is mainly associated with the liver and adipose tissue. All membrane-localized enzymes are coloured dark green in the image. First, dihydroxyacetone phosphate (or glycerone phosphate) from glycolysis is used by the cytosolic enzyme glycerol-3-phosphate dehydrogenase [NAD(+)] to synthesize sn-glycerol 3-phosphate. Second, the mitochondrial outer membrane enzyme glycerol-3-phosphate acyltransferase esterifies an acyl-group to the sn-1 position of sn-glycerol 3-phosphate to form 1-acyl-sn-glycerol 3-phosphate (lysophosphatidic acid or LPA). The next three steps are localized to the endoplasmic reticulum membrane. The enzyme 1-acyl-sn-glycerol-3-phosphate acyltransferase converts LPA into phosphatidic acid (1,2-diacyl-sn-glycerol 3-phosphate) by esterifying an acyl-group to the sn-2 position of the glycerol backbone. Next, magnesium-dependent phosphatidate phosphatase catalyzes the conversion of phosphatidic acid into diacylglycerol. Last, the enzyme diacylglycerol O-acyltransferase synthesizes triacylglycerol from diacylglycerol and a fatty acyl-CoA.

Reactions among these elements:
1. Dihydroxyacetone phosphate + NADH => Glycerol 3-phosphate + NAD; catalyst: Glycerol-3-phosphate dehydrogenase [NAD(+)], cytoplasmic
2. Docosanoyl-CoA + Glycerol 3-phosphate => Coenzyme A + LysoPA(22:0/0:0); catalyst: Glycerol-3-phosphate acyltransferase (Gpat2)
3. LysoPA(22:0/0:0) + Clupanodonoyl-CoA => Coenzyme A + PA(22:0/22:5(7Z,10Z,13Z,16Z,19Z)); catalyst: 1-Acyl-sn-glycerol-3-phosphate acyltransferase
4. PA(22:0/22:5(7Z,10Z,13Z,16Z,19Z)) + Water => DG(22:0/22:5(7Z,10Z,13Z,16Z,19Z)/0:0) + Phosphate; catalyst: Phosphatidate phosphatase
5. DG(22:0/22:5(7Z,10Z,13Z,16Z,19Z)/0:0) + Eicosatetraenoyl-CoA => TG(22:0/22:5(7Z,10Z,13Z,16Z,19Z)/20:4(8Z,11Z,14Z,17Z)) + Coenzyme A; catalyst: Diacylglycerol O-acyltransferase

Proteins:
Glycerol-3-phosphate dehydrogenase [NAD(+)], cytoplasmic (Gpd1, Q5I0F4)

Metabolites:
Clupanodonoyl-CoA; Coenzyme A; DG(22:0/22:5(7Z,10Z,13Z,16Z,19Z)/0:0); Dihydroxyacetone phosphate; Docosanoyl-CoA; Eicosatetraenoyl-CoA; Glycerol 3-phosphate; Hydrogen Ion; LysoPA(22:0/0:0); NAD; NADH; PA(22:0/22:5(7Z,10Z,13Z,16Z,19Z)); Phosphate; TG(22:0/22:5(7Z,10Z,13Z,16Z,19Z)/20:4(8Z,11Z,14Z,17Z)); Water

References:
PMID 15057822, PMID 22673903

Pathway: De Novo Triacylglycerol Biosynthesis TG(22:0/22:5(7Z,10Z,13Z,16Z,19Z)/20:4(8Z,11Z,14Z,17Z)) (SMP0169870)